Transport, Outer Membrane Porin in an organism or community that the file does not name
Subsystem of ML_bin_26_pep (JianfengLiu1/Biohydrogen_GEMs_iMeta), a genome-scale metabolic model of an organism or community that the file does not name. It holds 23 reactions and 1 gene.
The model file names no subsystems; reactions are grouped by the subsystem or pathway that their identifiers have in BiGG, VMH, KEGG or MetaCyc, so a group may be only a fragment of its pathway.

reaction | equation | compartment | EC | gene rule | PMID
26DAHtex: Meso-2,6-Diaminoheptanedioate transport via diffusion (extracellular to periplasm) | Meso-2,6-Diaminoheptanedioate [extracellular space] <-> Meso-2,6-Diaminoheptanedioate [periplasm] | several | - | - | -
ABUTtex: 4-aminobutyrate transport via diffusion (extracellular to periplasm) | 4-Aminobutanoate [extracellular space] <-> 4-Aminobutanoate [periplasm] | several | - | - | -
ANHGMtex: GlcNAc-anhMurNAc transport via diffusion (extracellular to periplasm) | N-Acetyl-D-glucosamine(anhydrous)N-Acetylmuramic acid [extracellular space] <-> N-Acetyl-D-glucosamine(anhydrous)N-Acetylmuramic acid [periplasm] | several | - | - | -
CA2tex: Calcium (Ca+2) transport via diffusion (extracellular to periplasm) | Calcium [extracellular space] <-> Calcium [periplasm] | several | 3.6.3.8 | - | -
CD2tex: Cadmium (Cd+2) transport via diffusion (extracellular to periplasm) | Cadmium [extracellular space] <-> Cadmium [periplasm] | several | - | - | -
CITtex: Citrate transport via diffusion (extracellular to periplasm) | Citrate [extracellular space] <-> Citrate [periplasm] | several | - | - | -
CLBtex: Cellobiose transport transport via diffusion extracellular to periplasm | Cellobiose [extracellular space] <-> Cellobiose [periplasm] | several | - | - | -
CO2tex: CO2 transport via diffusion (extracellular to periplasm) | CO2 [extracellular space] <-> CO2 [periplasm] | several | - | none (spontaneous) | -
DALAtex: D-Alanine transport via diffusion (extracellular to periplasm) | D-Alanine [extracellular space] <-> D-Alanine [periplasm] | several | - | - | -
DCAtex: Decanoate transport via diffusion (extracellular to periplasm) | Decanoate (n-C10:0) [extracellular space] <-> Decanoate (n-C10:0) [periplasm] | several | - | - | -
G3PEtex: Glycero-3-phosphoethanolamine transport via diffusion (extracellular to periplasm) | Sn-Glycero-3-phosphoethanolamine [extracellular space] <-> Sn-Glycero-3-phosphoethanolamine [periplasm] | several | - | - | -
H2O2tex: Hydrogen peroxide transport via diffusion (external) | Hydrogen peroxide [extracellular space] <-> Hydrogen peroxide [periplasm] | several | - | none (spontaneous) | -
H2Otex: H2O transport via diffusion (extracellular to periplasm) | H2O [extracellular space] <-> H2O [periplasm] | several | - | none (spontaneous) | -
H2tex: Hydrogen transport via diffusion (extracellular to periplasm) | Hydrogen [extracellular space] <-> Hydrogen [periplasm] | several | - | ML_bin_26_GM001987 | -
HXAtex: Hexanoate transport via diffusion (extracellular to periplasm) | Hexanoate (n-C6:0) [extracellular space] <-> Hexanoate (n-C6:0) [periplasm] | several | - | - | -
LCTStex: Lactose transport via diffusion (extracellular to periplasm) | Lactose [extracellular space] <-> Lactose [periplasm] | several | - | - | -
MG2tex: Magnesium (Mg+2) transport via diffusion (extracellular to periplasm) | Magnesium [extracellular space] <-> Magnesium [periplasm] | several | - | - | -
NH4tex: Ammonia transport via diffusion (extracellular to periplasm) | Ammonium [extracellular space] <-> Ammonium [periplasm] | several | - | none (spontaneous) | -
O2tex: Oxygen transport via diffusion (extracellular to periplasm) | O2 [extracellular space] <-> O2 [periplasm] | several | - | none (spontaneous) | -
OCTAtex: Octanoate transport via diffusion (extracellular to periplasm) | Octanoate (n-C8:0) [extracellular space] <-> Octanoate (n-C8:0) [periplasm] | several | - | - | -
PPAtex: Propionate transport via diffusion | Propionate (n-C3:0) [extracellular space] <-> Propionate (n-C3:0) [periplasm] | several | - | - | -
PROtex: L-proline transport via diffusion (extracellular to periplasm) | L-Proline [extracellular space] <-> L-Proline [periplasm] | several | - | - | -
XYLtex: D-xylose transport via diffusion (extracellular to periplasm) | D-Xylose [extracellular space] <-> D-Xylose [periplasm] | several | - | - | -